Riboflavin metabolism in Staphylococcus aureus subsp. aureus LGA251
Subsystem of Path2Models BMID000000142693, a genome-scale metabolic model of Staphylococcus aureus subsp. aureus LGA251. It holds 11 reactions and 6 genes.
The model assigns no subsystems; reactions are grouped by the KEGG pathway of their KEGG reaction, so a group may be only a fragment of its pathway. Arrows are two-way because the pipeline did not curate directions.

- H(+) + ATP + flavin mononucleotide ⇌ diphosphate(3-) + FAD in the intracellular. ATP:FMN adenylyltransferase (EC 2.7.7.2), encoded by SARLGA251_11830.
- 3 H2O + GTP ⇌ 2 H(+) + diphosphate(3-) + formate + 2,5-diamino-4-hydroxy-6-(5-phosphonatoribosylamino)pyrimidine(3-) in the intracellular. GTP 7,8-8,9-dihydrolase (diphosphate-forming) (EC 3.5.4.25), encoded by SARLGA251_16560.
- H(+) + H2O + 2,5-diamino-4-hydroxy-6-(5-phosphonatoribosylamino)pyrimidine(3-) ⇌ NH4(+) + 5-amino-6-(5-phospho-D-ribosylamino)uracil in the intracellular. 2,5-Diamino-6-hydroxy-4-(5-phosphoribosylamino)-pyrimidine 2-aminohydrolase (EC 3.5.4.26), encoded by SARLGA251_16580.
- H(+) + 5-amino-6-(5-phospho-D-ribosylamino)uracil + NADPH ⇌ 5-amino-6-(5-phospho-D-ribitylamino)uracil + NADP(+) in the intracellular. 5-amino-6-(5-phosphoribitylamino)uracil:NADP+ 1'-oxidoreductase (EC 1.1.1.193), encoded by SARLGA251_16580.
- 2 H(+) + flavin mononucleotide + NADPH ⇌ FMNH2 + NADP(+) in the intracellular. FMNH2:NADP+ oxidoreductase (EC 1.5.1.-, 1.5.1.29, 1.5.1.38, 1.5.1.39), encoded by SARLGA251_03000.
- 2 H(+) + NADH(2-) + flavin mononucleotide ⇌ FMNH2 + NAD(+) in the intracellular. FMNH2:NAD+ oxidoreductase (EC 1.5.1.-, 1.5.1.29, 1.5.1.39, 1.5.1.41, 1.5.1.42), encoded by SARLGA251_03000.
- H(+) + 1-deoxy-L-glycero-tetrulose 4-phosphate + formate ⇌ D-ribulose 5-phosphate(2-) in the intracellular. D-ribulose 5-phosphate formate-lyase (L-3,4-dihydroxybutan-2-one 4-phosphate-forming) (EC 4.1.99.12), encoded by SARLGA251_16560.
- H(+) + flavin mononucleotide + ADP ⇌ riboflavin + ATP in the intracellular. ATP:riboflavin 5'-phosphotransferase (EC 2.7.1.26), encoded by SARLGA251_11830.
- H(+) + riboflavin + 5-amino-6-(D-ribitylamino)uracil ⇌ H(+) + 2 6,7-dimethyl-8-(1-D-ribityl)lumazine in the intracellular. 6,7-Dimethyl-8-(1-D-ribityl)lumazine:6,7-dimethyl-8-(1-D-ribityl)lumazine 2,3-butanediyltransferase (EC 2.5.1.9), encoded by SARLGA251_16570.
- H(+) + 6,7-dimethyl-8-(1-D-ribityl)lumazine + 2 H2O + phosphate ⇌ H(+) + 1-deoxy-L-glycero-tetrulose 4-phosphate + 5-amino-6-(D-ribitylamino)uracil in the intracellular. 5-amino-6-(D-ribitylamino)uracil butanedionetransferase (EC 2.5.1.78, 2.5.1.9), encoded by SARLGA251_16550.
- H(+) + CDP + flavin mononucleotide ⇌ riboflavin + CTP(3-) in the intracellular. CTP:riboflavin 5'-phosphotransferase (EC 2.7.1.161), encoded by SARLGA251_11830.